6-gingerol analog biosynthesis (engineered) in an organism or community that the file does not name
Subsystem of output (mishakula-group/BioEMMA_article), a genome-scale metabolic model of an organism or community that the file does not name. It holds 41 reactions and 6 genes.

1. Butanoate:CoA ligase (AMP-forming), EC 6.2.1.2, 6.2.1.3
   ATP + CoA + Butyrate → PPi + H+ + AMP + Butyryl-CoA  (cytosol)
   Genes: BJKHBEAE_00184 or BJKHBEAE_00287 or BJKHBEAE_01531
   KEGG R01176; MetaNetX MNXR106852

2. Palmitate:CoA ligase (AMP-forming), EC 6.2.1.2, 6.2.1.3
   ATP + CoA + Palmitate → PPi + H+ + AMP + Palmitoyl-CoA  (cytosol)
   Genes: BJKHBEAE_00184 or BJKHBEAE_00287 or BJKHBEAE_01531
   KEGG R01280; MetaNetX MNXR99153

3. acyl-CoA oxidase (hexadecanoyl-CoA), peroxisomal, EC 1.3.3.6
   O2 + Palmitoyl-CoA → H2O2 + (2E)-Hexadecenoyl-CoA  (cytosol)

4. Ferulate:CoA ligase (AMP-forming), EC 6.2.1.34
   ATP + CoA + Ferulate → PPi + H+ + AMP + Feruloyl-CoA  (cytosol)
   Genes: BJKHBEAE_00184 or BJKHBEAE_00287 or BJKHBEAE_01531
   KEGG R02194; MetaNetX MNXR99582

5. trans-Cinnamate:CoA ligase (AMP-forming), EC 6.2.1.-, 6.2.1.12
   ATP + CoA + (E)-Cinnamate → PPi + H+ + AMP + Cinnamoyl-CoA  (cytosol)
   Genes: BJKHBEAE_01531
   KEGG R02255; MetaNetX MNXR107411

6. (S)-Hydroxyoctanoyl-CoA:NAD+ oxidoreductase, EC 1.1.1.35
   NAD + (S)-Hydroxyoctanoyl-CoA ⇌ H+ + NADH + 3-Oxooctanoyl-CoA  (cytosol)
   Genes: BJKHBEAE_00963 or BJKHBEAE_03119 or BJKHBEAE_04011
   KEGG R04745; MetaNetX MNXR100544

7. FACOAL140(ISO), EC 6.2.1.2, 6.2.1.3
   ATP + CoA + fa1 → PPi + AMP + fa1coa  (cytosol)
   Genes: BJKHBEAE_00184 or BJKHBEAE_00287 or BJKHBEAE_01531

8. FACOAL150(anteiso), EC 6.2.1.2, 6.2.1.3
   ATP + CoA + fa4 → PPi + AMP + fa4coa  (cytosol)
   Genes: BJKHBEAE_00184 or BJKHBEAE_00287 or BJKHBEAE_01531

9. FACOAL150(ISO), EC 6.2.1.2, 6.2.1.3
   ATP + CoA + fa3 → PPi + AMP + fa3coa  (cytosol)
   Genes: BJKHBEAE_00184 or BJKHBEAE_00287 or BJKHBEAE_01531

10. FACOAL160(ISO), EC 6.2.1.2, 6.2.1.3
   ATP + CoA + fa6 → PPi + AMP + fa6coa  (cytosol)
   Genes: BJKHBEAE_00184 or BJKHBEAE_00287 or BJKHBEAE_01531

11. FACOAL170(anteiso), EC 6.2.1.2, 6.2.1.3
   ATP + CoA + fa12 → PPi + AMP + fa12coa  (cytosol)
   Genes: BJKHBEAE_00184 or BJKHBEAE_00287 or BJKHBEAE_01531

12. FACOAL170(ISO), EC 6.2.1.2, 6.2.1.3
   ATP + CoA + fa11 → PPi + AMP + fa11coa  (cytosol)
   Genes: BJKHBEAE_00184 or BJKHBEAE_00287 or BJKHBEAE_01531

13. acyl-coenzyme A ligase, EC 6.2.1.2, 6.2.1.3
   ATP + CoA + Myristic acid → PPi + H+ + AMP + Myristoyl-CoA  (cytosol)
   Genes: BJKHBEAE_00184 or BJKHBEAE_00287 or BJKHBEAE_01531

14. acyl-CoA oxidase, EC 1.3.3.6
   O2 + Myristoyl-CoA → H2O2 + (2E)-Tetradecenoyl-CoA  (cytosol)

15. fatty-acid-CoA ligase (decanoate transport via vectoral Co-A coupling), EC 6.2.1.2, 6.2.1.3
   ATP [cytosol] + CoA [cytosol] + H+ [extracellular space] + Decanoate [extracellular space] → PPi [cytosol] + 2 H+ [cytosol] + AMP [cytosol] + Decanoyl-CoA [cytosol]
   Genes: BJKHBEAE_00184 or BJKHBEAE_00287 or BJKHBEAE_01531

16. acyl-CoA oxidase (decanoyl-CoA), peroxisomal, EC 1.3.3.6
   O2 + Decanoyl-CoA → H2O2 + (2E)-Decenoyl-CoA  (cytosol)

17. fatty-acid-CoA ligase (dodecanoate transport via vectoral Co-A coupling), EC 6.2.1.2, 6.2.1.3
   ATP [cytosol] + CoA [cytosol] + H+ [extracellular space] + ddca [extracellular space] → PPi [cytosol] + 2 H+ [cytosol] + AMP [cytosol] + Lauroyl-CoA [cytosol]
   Genes: BJKHBEAE_00184 or BJKHBEAE_00287 or BJKHBEAE_01531

18. acyl-CoA oxidase (dodecanoyl-CoA), peroxisomal, EC 1.3.3.6
   O2 + Lauroyl-CoA → H2O2 + (2E)-Dodecenoyl-CoA  (cytosol)

19. fatty-acid-CoA ligase (tetradecanoate transport via vectoral Co-A coupling), EC 6.2.1.2, 6.2.1.3
   ATP [cytosol] + CoA [cytosol] + H+ [extracellular space] + Myristic acid [extracellular space] → PPi [cytosol] + 2 H+ [cytosol] + AMP [cytosol] + Myristoyl-CoA [cytosol]
   Genes: BJKHBEAE_00184 or BJKHBEAE_00287 or BJKHBEAE_01531

20. fatty-acid-CoA ligase (tetradecenoate transport via vectoral Co-A coupling), EC 6.2.1.2, 6.2.1.3
   ATP [cytosol] + CoA [cytosol] + H+ [extracellular space] + tetradecenoate [extracellular space] → PPi [cytosol] + H+ [cytosol] + AMP [cytosol] + Tetradecenoyl-CoA [cytosol]
   Genes: BJKHBEAE_00184 or BJKHBEAE_00287 or BJKHBEAE_01531

21. fatty-acid-CoA ligase (hexadecanoate transport via vectoral Co-A coupling), EC 6.2.1.2, 6.2.1.3
   ATP [cytosol] + CoA [cytosol] + H+ [extracellular space] + Palmitate [extracellular space] → PPi [cytosol] + 2 H+ [cytosol] + AMP [cytosol] + Palmitoyl-CoA [cytosol]
   Genes: BJKHBEAE_00184 or BJKHBEAE_00287 or BJKHBEAE_01531

22. fatty-acid-CoA ligase (hexadecenoate transport via vectoral Co-A coupling), EC 6.2.1.2, 6.2.1.3
   ATP [cytosol] + CoA [cytosol] + H+ [extracellular space] + hexadecenoate [extracellular space] → PPi [cytosol] + H+ [cytosol] + AMP [cytosol] + Hexadecenoyl-CoA [cytosol]
   Genes: BJKHBEAE_00184 or BJKHBEAE_00287 or BJKHBEAE_01531

23. fatty-acid-CoA ligase (octadecanoate transport via vectoral Co-A coupling), EC 6.2.1.2, 6.2.1.3
   ATP [cytosol] + CoA [cytosol] + H+ [extracellular space] + ocdca [extracellular space] → PPi [cytosol] + 2 H+ [cytosol] + AMP [cytosol] + strcoa [cytosol]
   Genes: BJKHBEAE_00184 or BJKHBEAE_00287 or BJKHBEAE_01531

24. acyl-CoA oxidase (octadecanoyl-CoA), peroxisomal, EC 1.3.3.6
   H+ + O2 + strcoa → H2O2 + (2E)-Octadecenoyl-CoA  (cytosol)

25. fatty-acid-CoA ligase (octadecenoate transport via vectoral Co-A coupling), EC 6.2.1.2, 6.2.1.3
   ATP [cytosol] + CoA [cytosol] + H+ [extracellular space] + octadecenoate [extracellular space] → PPi [cytosol] + H+ [cytosol] + AMP [cytosol] + Octadecenoyl-CoA [cytosol]
   Genes: BJKHBEAE_00184 or BJKHBEAE_00287 or BJKHBEAE_01531

26. fatty-acid-CoA ligase (hexanoate transport via vectoral Co-A coupling), EC 6.2.1.2, 6.2.1.3
   ATP [cytosol] + CoA [cytosol] + H+ [extracellular space] + Hexanoate [extracellular space] → PPi [cytosol] + 2 H+ [cytosol] + AMP [cytosol] + Hexanoyl-CoA [cytosol]
   Genes: BJKHBEAE_00184 or BJKHBEAE_00287 or BJKHBEAE_01531

27. fatty-acid-CoA ligase (octanoate transport via vectoral Co-A coupling), EC 6.2.1.2, 6.2.1.3
   ATP [cytosol] + CoA [cytosol] + H+ [extracellular space] + octanoate [extracellular space] → PPi [cytosol] + 2 H+ [cytosol] + AMP [cytosol] + Octanoyl-CoA [cytosol]
   Genes: BJKHBEAE_00184 or BJKHBEAE_00287 or BJKHBEAE_01531

28. octanoyl-CoA ligase, EC 6.2.1.2, 6.2.1.3
   ATP + CoA + octanoate → PPi + H+ + AMP + Octanoyl-CoA  (cytosol)
   Genes: BJKHBEAE_00184 or BJKHBEAE_00287 or BJKHBEAE_01531
   MetaNetX MNXR99205

29. fatty-acid--CoA ligase (octadecynoate), EC 6.2.1.2, 6.2.1.3
   ATP + CoA + octadecynoate → PPi + AMP + Octadecynoyl-CoA  (cytosol)
   Genes: BJKHBEAE_00184 or BJKHBEAE_00287 or BJKHBEAE_01531

30. acyl-coenzyme A ligase, EC 6.2.1.2, 6.2.1.3
   ATP + CoA + ocdca → PPi + H+ + AMP + strcoa  (cytosol)
   Genes: BJKHBEAE_00184 or BJKHBEAE_00287 or BJKHBEAE_01531
   MetaNetX MNXR99164

31. acyl-coenzyme A ligase, EC 6.2.1.2, 6.2.1.3
   ATP + CoA + ddca → PPi + H+ + AMP + Lauroyl-CoA  (cytosol)
   Genes: BJKHBEAE_00184 or BJKHBEAE_00287 or BJKHBEAE_01531
   MetaNetX MNXR120051

32. fatty-acid--CoA ligase (decanoate), peroxisomal, EC 6.2.1.2, 6.2.1.3
   ATP + CoA + Decanoate → PPi + H+ + AMP + Decanoyl-CoA  (cytosol)
   Genes: BJKHBEAE_00184 or BJKHBEAE_00287 or BJKHBEAE_01531
   MetaNetX MNXR118203

33. fatty-acid--CoA ligase (Iso-C16:1), EC 6.2.1.2, 6.2.1.3
   ATP + CoA + Fatty acid (Iso-C16:1) ⇌ PPi + H+ + AMP + Iso-C16:1 CoA  (cytosol)
   Genes: BJKHBEAE_00184 or BJKHBEAE_00287 or BJKHBEAE_01531

34. fatty-acid--CoA ligase (anteiso-C17:1), EC 6.2.1.2, 6.2.1.3
   ATP + CoA + Fatty acid (Anteiso-C17:1) ⇌ PPi + H+ + AMP + Anteiso-C17:1 CoA  (cytosol)
   Genes: BJKHBEAE_00184 or BJKHBEAE_00287 or BJKHBEAE_01531

35. fatty-acid--CoA ligase (Iso-C17:1), EC 6.2.1.2, 6.2.1.3
   ATP + CoA + Fatty acid (Iso-C17:1) ⇌ PPi + H+ + AMP + Iso-C17:1 CoA  (cytosol)
   Genes: BJKHBEAE_00184 or BJKHBEAE_00287 or BJKHBEAE_01531

36. fatty-acid--CoA ligase (Iso-C14:0), EC 6.2.1.2, 6.2.1.3
   ATP + CoA + fa1 → PPi + AMP + Iso-C14:0 CoA  (cytosol)
   Genes: BJKHBEAE_00184 or BJKHBEAE_00287 or BJKHBEAE_01531

37. fatty-acid--CoA ligase (anteiso-C15:0), EC 6.2.1.2, 6.2.1.3
   ATP + CoA + fa4 → PPi + AMP + Anteiso-C15:0 CoA  (cytosol)
   Genes: BJKHBEAE_00184 or BJKHBEAE_00287 or BJKHBEAE_01531

38. fatty-acid--CoA ligase (Iso-C15:0), EC 6.2.1.2, 6.2.1.3
   ATP + CoA + fa3 → PPi + AMP + Iso-C15:0 CoA  (cytosol)
   Genes: BJKHBEAE_00184 or BJKHBEAE_00287 or BJKHBEAE_01531

39. fatty-acid--CoA ligase (Iso-C16:0), EC 6.2.1.2, 6.2.1.3
   ATP + CoA + fa6 → PPi + AMP + Iso-C16:0 CoA  (cytosol)
   Genes: BJKHBEAE_00184 or BJKHBEAE_00287 or BJKHBEAE_01531

40. fatty-acid--CoA ligase (Iso-C17:0), EC 6.2.1.2, 6.2.1.3
   ATP + CoA + fa11 → PPi + AMP + Iso-C17:0 CoA  (cytosol)
   Genes: BJKHBEAE_00184 or BJKHBEAE_00287 or BJKHBEAE_01531

41. acyl coa transferase (c18:1(c9)), EC 6.2.1.2, 6.2.1.3
   ATP + CoA + Oleate → PPi + H+ + AMP + cis-octadec-9-enoyl-coa  (cytosol)
   Genes: BJKHBEAE_00184 or BJKHBEAE_00287 or BJKHBEAE_01531
   MetaNetX MNXR122919